One subsystem of AGORA2 Helicobacter pylori SouthAfrica7, a genome-scale metabolic model of Helicobacter pylori SouthAfrica7, version 2.01: 53 reactions and 30 genes.
Reactions are grouped by the subsystem they have in other AGORA2 strains.

reaction | equation | compartment | EC | gene rule | PMID
2,3-Cyclic UMP 3-nucleotidohydrolase | 2,3-cyclic UMP(1-) + H2O → 3-UMP(2-) + H+ | cytoplasm | 3.1.4.16 | WP_014534748.1 or HPSA_RS01750 | -
2,3-Cyclic CMP 3-nucleotidohydrolase | 2,3-Cyclic CMP + H2O → 3-cmp + H+ | cytoplasm | 3.1.4.16 | WP_014534748.1 or HPSA_RS01750 | -
2,3-Cyclic AMP 3-nucleotidohydrolase | 2,3-Cyclic AMP + H2O → 3-AMP(2-) + H+ | cytoplasm | 3.1.4.16 | WP_014534748.1 or HPSA_RS01750 | -
2,3-Cyclic GMP 3-nucleotidohydrolase | 2,3-Cyclic GMP + H2O → 3-GMP + H+ | cytoplasm | 3.1.4.16 | HPSA_RS01750 or WP_014534748.1 | -
Adenylate Kinase | AMP + ATP ⇌ 2 ADP | cytoplasm | 2.7.4.3 | 907239.3.593_17.peg | -
adenylate kinase (Inorganic triphosphate) | AMP + triphosphate(5-) ⇌ ADP + Diphosphate | cytoplasm | 2.7.4.3 | WP_000811298.1 or HPSA_RS02815 | -
Adentylate Kinase (GTP) | AMP + GTP ⇌ ADP + GDP | cytoplasm | 2.7.4.10, 2.7.4.4 | 907239.3.593_17.peg | -
Adenosine Kinase | Adenosine + ATP → ADP + AMP + H+ | cytoplasm | 2.7.1.20, 2.7.1.74 | WP_000243320.1 or HPSA_RS03870 | -
Adenosine Monophosphate Deaminase | AMP + H2O + H+ → IMP + Ammonium | cytoplasm | 3.5.4.17, 3.5.4.6 | WP_001195754.1 | -
Adenylosuccinate Synthase | L-aspartate + GTP + IMP → N6-(1,2-Dicarboxyethyl)-AMP + GDP + 2 H+ + phosphate | cytoplasm | 6.3.4.4 | 907239.3.259.peg | -
IMP Dehydrogenase | H2O + IMP + NAD+ → H+ + NADH + Xanthosine 5-phosphate | cytoplasm | 1.1.1.205 | 907239.3.1026_19.peg | -
GMP Synthase | ATP + L-glutamine + H2O + Xanthosine 5-phosphate → AMP + L-glutamate + GMP + 2 H+ + Diphosphate | cytoplasm | 6.3.5.2 | 907239.3.819_17.peg | -
Guanylate Kinase (GMP:ATP) | ATP + GMP ⇌ ADP + GDP | cytoplasm | 2.7.4.8 | HPSA_RS01585 or WP_000551240.1 or HPSA_RS01585 or WP_000551240.1 | -
guanylate kinase (GMPdATP) | dATP + GMP ⇌ dADP + GDP | cytoplasm | 2.7.4.8 | WP_000551240.1 or HPSA_RS01585 | -
adenylate kinase (dATP) | AMP + dATP ⇌ ADP + dADP | cytoplasm | - | 907239.3.593_17.peg | -
Nucleoside-Diphosphate Kinase (ATP:dADP) | ATP + dADP ⇌ ADP + dATP | cytoplasm | 2.7.4.6 | HPSA_RS00980 or WP_000813728.1 | -
ATP:AMP Phosphotransferase Ec:2.7.4.11 | ATP + dAMP(2-) ⇌ ADP + dADP | cytoplasm | 2.7.4.11 | HPSA_RS02815 or WP_000811298.1 | -
GMP Reductase | GMP + 2 H+ + NADPH → IMP + NADP+ + Ammonium | cytoplasm | 1.7.1.7 | 907239.3.842.peg | -
3, 5-Bisphosphate Nucleotidase | H2O + adenosine 3,5-bismonophosphate(4-) → AMP + phosphate | cytoplasm | 3.1.3.7, 3.1.3.97 | - | -
Cytidylate Kinase (CMP) | ATP + CMP ⇌ ADP + CDP | cytoplasm | 2.7.4.14, 2.7.4.25 | - | -
adenylate kinase (CTP) | AMP + CTP ⇌ ADP + CDP | cytoplasm | - | 907239.3.593_17.peg | -
Nucleoside-Diphosphate Kinase (ATP:CDP) | ATP + CDP ⇌ ADP + CTP | cytoplasm | 2.7.4.6 | HPSA_RS00980 or WP_000813728.1 | -
dCTP deaminase | CTP + H2O + H+ → Ammonium + UTP | cytoplasm | 3.5.4.13 | HPSA_RS05055 or WP_000523107.1 | -
CTP Synthase (NH3) | ATP + Ammonium + UTP → ADP + CTP + 2 H+ + phosphate | cytoplasm | 6.3.4.2 | HPSA_RS01690 | -
Nucleoside-Diphosphate Kinase (ATP:UDP) | ATP + UDP ⇌ ADP + UTP | cytoplasm | 2.7.4.6 | 907239.3.196_16.peg | -
Uridine triphosphate:AMP phosphotransferase | AMP + UTP ⇌ ADP + UDP | cytoplasm | 2.7.4.10 | 907239.3.593_17.peg | -
Ribonucleoside-Diphosphate Reductase (CDP) | CDP + Reduced thioredoxin → dCDP + H2O + Oxidized thioredoxin | cytoplasm | 1.17.4.1 | HPSA_RS05095 or HPSA_RS03120 | -
adenylate kinase (dCTP) | AMP + dCTP ⇌ ADP + dCDP | cytoplasm | - | 907239.3.593_17.peg | -
Nucleoside-Diphosphate Kinase (ATP:dCDP) | ATP + dCDP ⇌ ADP + dCTP | cytoplasm | 2.7.4.6 | HPSA_RS00980 or WP_000813728.1 | -
dCTP deaminase | dCTP + H2O + H+ → dUTP + Ammonium | cytoplasm | 3.5.4.13 | HPSA_RS05055 or WP_000523107.1 | -
adenylate kinase (dUTP) | AMP + dUTP ⇌ ADP + dUDP | cytoplasm | - | 907239.3.593_17.peg | -
Nucleoside-Diphosphate Kinase (ATP:dUDP) | ATP + dUDP ⇌ ADP + dUTP | cytoplasm | 2.7.4.6 | HPSA_RS00980 or WP_000813728.1 | -
ATP:dUMP Phosphotransferase | ATP + dUMP ⇌ ADP + dUDP | cytoplasm | 3.2.1.18 | WP_000551240.1 or HPSA_RS01585 or WP_000289688.1 | -
Deoxyguanylate Kinase (dGMP:ATP) | ATP + dGMP ⇌ ADP + dGDP | cytoplasm | 2.7.4.12, 2.7.4.13, 2.7.4.8 | HPSA_RS01585 or WP_000551240.1 or HPSA_RS01585 or WP_000551240.1 | -
adenylate kinase (dGTP) | AMP + dGTP ⇌ ADP + dGDP | cytoplasm | - | 907239.3.593_17.peg | -
Nucleoside-Diphosphate Kinase (ATP:dGDP) | ATP + dGDP ⇌ ADP + dGTP | cytoplasm | 2.7.4.6 | HPSA_RS00980 or WP_000813728.1 | -
Deoxyuridine Phosphorylase | Deoxyuridine + phosphate ⇌ 2-Deoxy-D-ribose 1-phosphate + uracil | cytoplasm | 2.4.2.1, 2.4.2.2, 2.4.2.3, 2.4.2.4 | HPSA_RS05575 or WP_000725427.1 or WP_000922963.1 or WP_000187649.1 | -
Nucleoside-Diphosphate Kinase (ATP:GDP) | ATP + GDP ⇌ ADP + GTP | cytoplasm | 2.7.4.6 | HPSA_RS00980 or WP_000813728.1 | -
Nucleoside-Diphosphate Kinase (ATP:DIDP) | ATP + dIDP ⇌ ADP + dITP(4-) | cytoplasm | 2.7.4.6 | WP_000813728.1 | -
Nucleoside-Diphosphate Kinase (ATP:IDP) | ATP + IDP(3-) ⇌ ADP + ITP(3-) | cytoplasm | 2.7.4.6 | HPSA_RS00980 or WP_000813728.1 | -
ATP:nucleoside-phosphate phosphotransferase | ATP + Nucleoside phosphate ⇌ ADP + Nucleoside diphosphate | cytoplasm | - | HPSA_RS01585 or WP_000551240.1 | -
guanosine-3,5-bis(diphosphate) 3-diphosphatase | H2O + Guanosine 3,5-bis(diphosphate) → GDP + Diphosphate | cytoplasm | 3.1.7.2 | HPSA_RS03585 | -
Purine-Nucleoside Phosphorylase (Adenosine) | Adenosine + phosphate ⇌ Adenine + alpha-D-Ribose 1-phosphate | cytoplasm | 2.4.2.1 | HPSA_RS05575 or WP_000922963.1 or WP_000725427.1 or WP_000187649.1 | -
Purine-Nucleoside Phosphorylase (Xanthosine) | phosphate + xanthosine ⇌ alpha-D-Ribose 1-phosphate + Xanthine | cytoplasm | 2.4.2.-, 2.4.2.1 | HPSA_RS05575 or WP_000922963.1 or WP_000725427.1 or WP_000187649.1 | -
Ribonucleoside-Diphosphate Reductase (ADP) | ADP + Reduced thioredoxin → dADP + H2O + Oxidized thioredoxin | cytoplasm | 1.17.4.1 | HPSA_RS05095 or HPSA_RS03120 | -
Ribonucleoside-Diphosphate Reductase (GDP) | GDP + Reduced thioredoxin → dGDP + H2O + Oxidized thioredoxin | cytoplasm | 1.17.4.1 | HPSA_RS05095 or HPSA_RS03120 | -
Ribonucleoside-Diphosphate Reductase (UDP) | Reduced thioredoxin + UDP → dUDP + H2O + Oxidized thioredoxin | cytoplasm | 1.17.4.1 | HPSA_RS05095 or HPSA_RS03120 | -
Sulfate Adenylyltransferase | ATP + H+ + sulfate → 5-adenylyl sulfate(2-) + Diphosphate | cytoplasm | 2.7.7.4 | 907239.3.799_11.peg | -
Thymidylate Synthase | dUMP + 5,10-Methylenetetrahydrofolate → 7,8-Dihydrofolate + dTMP | cytoplasm | 2.1.1.45 | - | -
DTMP Kinase | ATP + dTMP → ADP + dTDP | cytoplasm | 2.7.4.12, 2.7.4.13, 2.7.4.9 | HPSA_RS06775 or WP_000289688.1 | -
adenylate kinase (dTTP) | AMP + dTTP ⇌ ADP + dTDP | cytoplasm | - | 907239.3.593_17.peg | -
Nucleoside-Diphosphate Kinase (ATP:dTDP) | ATP + dTDP ⇌ ADP + dTTP | cytoplasm | 2.7.4.6 | HPSA_RS00980 or WP_000813728.1 | -
UMP Kinase | ATP + UMP ⇌ ADP + UDP | cytoplasm | 2.7.4.14, 2.7.4.22, 2.7.4.4 | HPSA_RS02815 or WP_000811298.1 or WP_000551240.1 or HPSA_RS01585 | -

Subsystem: Nucleotide interconversion